180_genome (pavan-kumar-s/community_modelling): L-tryptophan degradation V (side chain pathway)
Organism: an organism or community that the file does not name
22 reactions and 5 genes.

1. Ethanol:NAD+ oxidoreductase (rxn00543_c0), EC 1.1.1.1
   NAD + Ethanol <-> H+ + NADH + Acetaldehyde  (cytosol)
   Genes: NODE_1_1233356_1230774

2. Acetaldehyde:NAD+ oxidoreductase (rxn00506_c0), EC 1.2.1.3, 1.1.1.70
   H2O + NAD + Acetaldehyde -> 2 H+ + NADH + Acetate  (cytosol)
   Genes: NODE_1_1233389_1230780

3. 3-aminopropanal:NAD+ oxidoreductase (rxn00653_c0), EC 1.2.1.3, 1.1.1.70
   2 H+ + NADH + beta-Alanine <-> H2O + NAD + 3-Aminopropanal  (cytosol)
   Genes: NODE_1_1233389_1230780

4. Glycerol:NAD+ oxidoreductase (rxn00763_c0), EC 1.1.1.1
   NAD + Glycerol <-> H+ + NADH + D-Glyceraldehyde  (cytosol)
   Genes: NODE_1_1233356_1230774 or NODE_1_853957_853154

5. Retinol:NAD+ oxidoreductase (rxn01530_c0), EC 1.1.1.1
   NAD + Retinol <-> H+ + NADH + Retinal  (cytosol)
   Genes: NODE_1_1233356_1230774 or NODE_1_83723_84520

6. Propane-1,3-diol:NAD+ 1-oxidoreductase (rxn01710_c0), EC 1.1.1.1
   H+ + NADH + Propanal <-> NAD + Optal  (cytosol)
   Genes: NODE_1_1233356_1230774 or NODE_1_1749470_1748298

7. Phenylethylalcohol:NAD+ oxidoreductase (rxn01902_c0), EC 1.1.1.1
   NAD + 2-phenylethanol <-> H+ + NADH + alpha-Tolualdehyde  (cytosol)
   Genes: NODE_1_1233356_1230774

8. 3,4-Dihydroxyphenylacetaldehyde:NAD+ oxidoreductase (rxn02364_c0), EC 1.2.1.3, 1.1.1.70
   H2O + NAD + Protocatechuatealdehyde <-> 2 H+ + NADH + Homoprotocatechuate  (cytosol)
   Genes: NODE_1_1233389_1230780

9. 4-Hydroxyphenylethanol:NAD+ oxidoreductase (rxn02996_c0), EC 1.1.1.1
   NAD + Tyrosol <-> H+ + NADH + 4-Hydroxyphenylacetaldehyde  (cytosol)
   Genes: NODE_1_1233356_1230774

10. rxn03282 (rxn03282_c0), EC 1.1.1.1
   NAD + 5beta-Cholestane-3alpha,7alpha,26-triol <-> H+ + NADH + 3alpha,7alpha-Dihydroxy-5beta-cholestan-26-al  (cytosol)
   Genes: NODE_1_1233356_1230774

11. 3,4-Dihydroxyphenylethyleneglycol:NAD+ oxidoreductase (rxn03333_c0), EC 1.1.1.1
   NAD + 3,4-Dihydroxyphenylethyleneglycol <-> H+ + NADH + 3,4-Dihydroxymandelaldehyde  (cytosol)
   Genes: NODE_1_1233356_1230774

12. 3,4-Dihydroxymandelaldehyde:NAD+ oxidoreductase (rxn03335_c0), EC 1.2.1.3, 1.1.1.70
   H2O + NAD + 3,4-Dihydroxymandelaldehyde <-> 2 H+ + NADH + Dihydroxymandelic acid  (cytosol)
   Genes: NODE_1_1233389_1230780

13. 3-Methoxy-4-hydroxyphenylglycolaldehyde:NAD+ oxidoreductase (rxn03343_c0), EC 1.2.1.3, 1.1.1.70
   H2O + NAD + 3-Methoxy-4-hydroxyphenylglycolaldehyde <-> 2 H+ + NADH + Vanillylmandelic acid  (cytosol)
   Genes: NODE_1_1233389_1230780

14. 3-Methylbutanol:NAD(P) oxidoreductase (rxn03955_c0), EC 1.1.1.1
   NAD + Isoamyl alcohol <-> H+ + NADH + 3-Methylbutanal  (cytosol)
   Genes: NODE_1_1233356_1230774

15. 1-hydroxymethylnaphthalene:NAD+ oxidoreductase (rxn04726_c0), EC 1.1.1.1
   NAD + 1-Naphthalenemethanol <-> H+ + NADH + 1-Naphthaldehyde  (cytosol)
   Genes: NODE_1_1233356_1230774

16. (2-naphthyl)methanol:NAD+ oxidoreductase (rxn04736_c0), EC 1.1.1.1
   NAD + (2-Naphthyl)methanol <-> H+ + NADH + 2-Naphthaldehyde  (cytosol)
   Genes: NODE_1_1233356_1230774

17. Trichloroethanol:NAD+ oxidoreductase (rxn04908_c0), EC 1.1.1.1
   H+ + NADH + Chloral hydrate -> H2O + NAD + Trichloroethanol  (cytosol)
   Genes: NODE_1_1233356_1230774

18. alcophosphamide:NAD+ oxidoreductase (rxn11809_c0), EC 1.1.1.1
   H+ + NADH + Aldophosphamide <-> NAD + Alcophosphamide  (cytosol)
   Genes: NODE_1_1233356_1230774

19. 2-phenyl-1,3-propanediol monocarbamate:NAD+ oxidoreductase (rxn11834_c0), EC 1.1.1.1
   NAD + 2-Phenyl-1,3-propanediol monocarbamate <-> H+ + NADH + 3-Carbamoyl-2-phenylpropionaldehyde  (cytosol)
   Genes: NODE_1_1233356_1230774

20. 4-hydroxy-5-phenyltetrahydro-1,3-oxazin-2-one:NAD+ oxidoreductase (rxn11838_c0), EC 1.1.1.1
   NAD + 4-Hydroxy-5-phenyltetrahydro-1,3-oxazin-2-one <-> H+ + NADH + 5-Phenyl-1,3-oxazinane-2,4-dione  (cytosol)
   Genes: NODE_1_1233356_1230774

21. trans-3-Chloro-2-propene-1-ol:NAD+ oxidoreductase (rxn14054_c0), EC 1.1.1.1
   NAD + trans-3-Chloro-2-propene-1-ol <-> H+ + NADH + 3-Chloroallyl aldehyde  (cytosol)
   Genes: NODE_1_1233356_1230774

22. cis-3-Chloro-2-propene-1-ol:NAD+ oxidoreductase (rxn14089_c0), EC 1.1.1.1
   NAD + cis-3-Chloro-2-propene-1-ol <-> H+ + NADH + cis-3-Chloroallyl aldehyde  (cytosol)
   Genes: NODE_1_1233356_1230774

Genes: NODE_1_1233389_1230780, NODE_1_1233356_1230774, NODE_1_853957_853154, NODE_1_83723_84520, NODE_1_1749470_1748298